Pathway: O-Antigen nucleotide sugar biosynthesis - Chryseobacterium sp. 6424
KEGG pathway chrz00541
Organism: Chryseobacterium sp. 6424 (Prokaryotes > Bacteria > Bacteroidota > Chryseobacterium)
Genes are placed on KEGG's reference pathway by orthology. The organism may not use every step.
Class: Metabolism > Glycan biosynthesis and metabolism

## dTDP-L-Rha biosynthesis, Glc-1P => dTDP-L-Rha (module M00793, complete in this genome)
(1) D-Glucose 1-phosphate => dTDP-glucose. dTTP + D-Glucose 1-phosphate <=> Diphosphate + dTDP-glucose (R02328, EC 2.7.7.24). Catalysed by glucose-1-phosphate thymidylyltransferase: rfbA (CO230_02315), CO230_01040.
(2) dTDP-glucose => dTDP-4-oxo-6-deoxy-D-glucose. dTDP-glucose <=> dTDP-4-oxo-6-deoxy-D-glucose + H2O (R06513, EC 4.2.1.46). Catalysed by dTDP-glucose 4,6-dehydratase: rfbB (CO230_02305).
(3) dTDP-4-oxo-6-deoxy-D-glucose <=> dTDP-4-dehydro-beta-L-rhamnose (R06514, EC 5.1.3.13). Catalysed by dTDP-4-dehydrorhamnose 3,5-epimerase: rfbC (CO230_02300).
(4) dTDP-4-dehydro-beta-L-rhamnose => dTDP-L-rhamnose. dTDP-L-rhamnose + NADP+ <=> dTDP-4-dehydro-beta-L-rhamnose + NADPH + H+ (R02777, EC 1.1.1.133). Catalysed by dTDP-4-dehydrorhamnose reductase: rfbD (CO230_00935).

## UDP-L-FucNAc biosynthesis, UDP-GlcNAc => UDP-L-FucNAc (module M00923, complete in this genome)
(1) UDP-N-acetyl-alpha-D-glucosamine => UDP-2-acetamido-2,6-dideoxy-beta-L-arabino-hexos-4-ulose. UDP-N-acetyl-alpha-D-glucosamine <=> UDP-2-acetamido-2,6-dideoxy-beta-L-arabino-hexos-4-ulose + H2O (R09697, EC 4.2.1.115). Catalysed by UDP-N-acetylglucosamine 4,6-dehydratase: CO230_02245.
(2) UDP-2-acetamido-2,6-dideoxy-beta-L-arabino-hexos-4-ulose <=> UDP-2-acetamido-2,6-dideoxy-beta-L-lyxo-4-hexulose (R12553, EC 1.1.1.367). Catalysed by UDP-2-acetamido-2,6-beta-L-arabino-hexul-4-ose reductase: CO230_02260.
(3) UDP-2-acetamido-2,6-dideoxy-beta-L-lyxo-4-hexulose => UDP-2-acetamido-2,6-dideoxy-beta-L-talose. UDP-2-acetamido-2,6-dideoxy-beta-L-lyxo-4-hexulose + NADPH + H+ <=> UDP-2-acetamido-2,6-dideoxy-beta-L-talose + NADP+ (R12552, EC 1.1.1.367). Catalysed by UDP-2-acetamido-2,6-beta-L-arabino-hexul-4-ose reductase: CO230_02260.
(4) UDP-2-acetamido-2,6-dideoxy-beta-L-talose <=> UDP-N-acetyl-beta-L-fucosamine (R10676, EC 5.1.3.28). Catalysed by UDP-N-acetyl-L-fucosamine synthase: CO230_02270.

## UDP-GalNAcA biosynthesis, UDP-GlcNAc => UDP-GalNAcA (module M01036, complete in this genome)
(1) UDP-N-acetyl-alpha-D-glucosamine => UDP-N-acetyl-2-amino-2-deoxy-D-glucuronate. UDP-N-acetyl-alpha-D-glucosamine + 2 NAD+ + H2O <=> UDP-N-acetyl-2-amino-2-deoxy-D-glucuronate + 2 NADH + 2 H+ (R00421, EC 1.1.1.136). Catalysed by UDP-N-acetyl-D-glucosamine/UDP-N-acetyl-D-galactosamine dehydrogenase: CO230_01445, CO230_01465.
(2) UDP-N-acetyl-2-amino-2-deoxy-D-glucuronate <=> UDP-N-acetyl-D-galactosaminuronic acid (R08706, EC 5.1.3.45). Catalysed by UDP-N-acetylglucosamine/UDP-N-acetyl-alpha-D-glucosaminouronate 4-epimerase: CO230_01435, CO230_01460.
(3) From the substrate of step 1: UDP-N-acetyl-alpha-D-glucosamine <=> UDP-N-acetyl-D-galactosamine (R00418, EC 5.1.3.7). Catalysed by UDP-N-acetylglucosamine/UDP-N-acetyl-alpha-D-glucosaminouronate 4-epimerase: CO230_01435, CO230_01460.
(4) UDP-N-acetyl-D-galactosamine => UDP-N-acetyl-D-galactosaminuronic acid. UDP-N-acetyl-D-galactosamine + 2 NAD+ + H2O <=> UDP-N-acetyl-D-galactosaminuronic acid + 2 NADH + 2 H+ (R06894, EC 1.1.1.-). Catalysed by UDP-N-acetyl-D-glucosamine/UDP-N-acetyl-D-galactosamine dehydrogenase: CO230_01445, CO230_01465.

## UDP-ManNAc3NAcA biosynthesis, UDP-GlcNAc => UDP-ManNAc3NAcA (module M01035, partly present)
(1) UDP-N-acetyl-alpha-D-glucosamine => UDP-N-acetyl-2-amino-2-deoxy-D-glucuronate. Reaction R00421 (CO230_01445, CO230_01465), as in step 1 of module M01036.
(2) UDP-N-acetyl-2-amino-2-deoxy-D-glucuronate => UDP-2-acetamido-2-deoxy-alpha-D-ribo-hex-3-uluronate. UDP-N-acetyl-2-amino-2-deoxy-D-glucuronate + NAD+ <=> UDP-2-acetamido-2-deoxy-alpha-D-ribo-hex-3-uluronate + NADH + H+ (R10140, EC 1.1.1.335). Catalysed by UDP-N-acetyl-2-amino-2-deoxyglucuronate dehydrogenase: CO230_02295.
(3) UDP-2-acetamido-2-deoxy-alpha-D-ribo-hex-3-uluronate => UDP-2-acetamido-3-amino-2,3-dideoxy-alpha-D-glucuronate. UDP-2-acetamido-2-deoxy-alpha-D-ribo-hex-3-uluronate + L-Glutamate <=> UDP-2-acetamido-3-amino-2,3-dideoxy-alpha-D-glucuronate + 2-Oxoglutarate (R10141, EC 2.6.1.98). Catalysed by UDP-2-acetamido-2-deoxy-ribo-hexuluronate aminotransferase: CO230_03750.
(4) UDP-2-acetamido-3-amino-2,3-dideoxy-alpha-D-glucuronate => UDP-2,3-diacetamido-2,3-dideoxy-alpha-D-glucuronate. Acetyl-CoA + UDP-2-acetamido-3-amino-2,3-dideoxy-alpha-D-glucuronate <=> CoA + UDP-2,3-diacetamido-2,3-dideoxy-alpha-D-glucuronate (R10100, EC 2.3.1.201). Catalysed by UDP-2-acetamido-3-amino-2,3-dideoxy-glucuronate N-acetyltransferase: CO230_01480.
(5) UDP-2,3-diacetamido-2,3-dideoxy-alpha-D-glucuronate => UDP-2,3-diacetamido-2,3-dideoxy-alpha-D-mannuronate. Reaction R09600. No gene is listed for this step.

## Further reactions
* UDP-glucose => UDP-glucuronate. UDP-glucose + H2O + 2 NAD+ <=> UDP-glucuronate + 2 NADH + 2 H+ (R00286, EC 1.1.1.22). Catalysed by UDPglucose 6-dehydrogenase: CO230_10780.
* D-Mannose 1-phosphate <=> GDP-mannose. GTP + D-Mannose 1-phosphate <=> Diphosphate + GDP-mannose (R00885, EC 2.7.7.13). Catalysed by mannose-1-phosphate guanylyltransferase: CO230_11735.

## Other genes on the map
* galE (CO230_03755): UDP-glucose 4-epimerase GalE [K01784; EC 5.1.3.2]
* glf (CO230_02350): UDP-galactopyranose mutase [K01854; EC 5.4.99.9]
* CO230_11525: epimerase [K08679; EC 5.1.3.6]
* CO230_01255: mannose-6-phosphate isomerase [K01809; EC 5.3.1.8]
* CO230_09580: mannose-6-phosphate isomerase [K01809; EC 5.3.1.8]
* glmM (CO230_11770): phosphoglucosamine mutase [K01840; EC 5.4.2.8]

## Modules complete in this genome
* CMP-KDO biosynthesis, ribulose-5P => CMP-KDO (M00063)
* dTDP-L-Rha biosynthesis, Glc-1P => dTDP-L-Rha (M00793)
* UDP-L-FucNAc biosynthesis, UDP-GlcNAc => UDP-L-FucNAc (M00923)
* UDP-GalNAcA biosynthesis, UDP-GlcNAc => UDP-GalNAcA (M01036)
